One subsystem of Lactobacillus fermentum strain BFE 6620 (Tjmoutinho/Lactobacillus), a genome-scale metabolic model of Limosilactobacillus fermentum: 8 reactions and 5 genes.
The model file names no subsystems; reactions are grouped by the subsystem or pathway that their identifiers have in BiGG, VMH, KEGG or MetaCyc, so a group may be only a fragment of its pathway.

reaction | equation | compartment | EC | gene rule | PMID
chenodeoxycholoyltaurine amidohydrolase | H2O + Taurochenodeoxycholate <=> Taurine + Chenodiol | cytosol | 3.5.1.24, 3.5.1.74 | 1613_._137_._peg_._1171 or 1613_._137_._peg_._1790 | -
Taurocholate amidohydrolase | H2O + Taurocholate <=> Taurine + Cholate | cytosol | 3.5.1.24 | 1613_._137_._peg_._1171 or 1613_._137_._peg_._1790 | -
Glycocholate amidohydrolase | H2O + Glycocholate <=> Glycine + Cholate | cytosol | 3.5.1.24 | 1613_._137_._peg_._1171 or 1613_._137_._peg_._1790 | -
Glycochenodeoxycholate amidohydrolase | H2O + Glycochenodeoxycholate <=> Glycine + Chenodiol | cytosol | 3.5.1.24 | 1613_._137_._peg_._1171 or 1613_._137_._peg_._1790 | -
3alpha,7alpha,12alpha-trihydroxy-5beta-cholanoyl-CoA:propanoyl-CoA C-acyltransferase | Propionyl-CoA + Choloyl-CoA <=> CoA + 3alpha,7alpha,12alpha-Trihydroxy-5beta-24-oxocholestanoyl-CoA | cytosol | 2.3.1.176 | 1613_._137_._peg_._442 or 1613_._137_._peg_._606 | -
3alpha,7alpha,12alpha,24-tetrahydroxy-5beta-cholestanoyl-CoA:NAD+ oxidoreductase | NAD + 3alpha,7alpha,12alpha,24-Tetrahydroxy-5beta-cholestanoyl-CoA <=> NADH + H+ + 3alpha,7alpha,12alpha-Trihydroxy-5beta-24-oxocholestanoyl-CoA | cytosol | 1.1.1.35 | 1613_._137_._peg_._815 | -
3alpha,7alpha,24-trihydroxy-5beta-cholestanoyl-CoA:NAD+ oxidoreductase | NAD + 3alpha,7alpha,24-Trihydroxy-5beta-cholestanoyl-CoA <=> NADH + H+ + 3alpha,7alpha-Dihydroxy-5beta-24-oxocholestanoyl-CoA | cytosol | 1.1.1.35 | 1613_._137_._peg_._815 | -
Propanoyl-CoA:acetyl-CoA C-acyltransferase | Propionyl-CoA + Chenodeoxycholoyl-CoA <=> CoA + 3alpha,7alpha-Dihydroxy-5beta-24-oxocholestanoyl-CoA | cytosol | 2.3.1.176 | 1613_._137_._peg_._442 or 1613_._137_._peg_._606 | -

Subsystem: Primary bile acid biosynthesis